Starch and sucrose metabolism in an organism or community that the file does not name
Subsystem of GCF_020709465.1 (pascalaldo/bigg_models_data), a genome-scale metabolic model of an organism or community that the file does not name. It holds 9 reactions and 12 genes.
The model file names no subsystems; reactions are grouped by the subsystem or pathway that their identifiers have in BiGG, VMH, KEGG or MetaCyc, so a group may be only a fragment of its pathway.

- Cellobiose 6 phosphate C12H21O14P + H2O -> D-Glucose 6-phosphate + D-Glucose + 2 H+ in the cytosol. 6PHBG_2, encoded by CLOINNGCF_020709465_00510 or CLOINNGCF_020709465_10915 or CLOINNGCF_020709465_20575 or CLOINNGCF_020709465_22110.
- H2O + Alpha,alpha'-Trehalose 6-phosphate <-> D-Fructose + D-Glucose 6-phosphate in the cytosol. Beta-fructofuranosidase, encoded by CLOINNGCF_020709465_06570. MetaNetX MNXR99591.
- H2O + Maltose 6'-phosphate <-> D-Glucose 6-phosphate + D-Glucose in the cytosol. Maltose 6  phosphate glucosidase (EC 3.2.1.122), encoded by CLOINNGCF_020709465_06570 or CLOINNGCF_020709465_22110. Rhea 20421, 20422; KEGG R00838, R06115; MetaNetX MNXR101336.
- Cellobiose + H2O <-> 2 D-Glucose in the cytosol. Beta-glucosidase (EC 3.2.1.21, 3.2.1.74), encoded by CLOINNGCF_020709465_18885. KEGG R00306, R06104; MetaNetX MNXR96241.
- ATP + Cellobiose + H2O -> ADP + D-Glucose 6-phosphate + D-Glucose + H+ in the cytosol. Beta-glucoside kinase, encoded by CLOINNGCF_020709465_17410. MetaNetX MNXR96243.
- H2O + Sucrose 6-phosphate -> Beta-D-fructose + D-Glucose 6-phosphate in the cytosol. FFSD_2, encoded by CLOINNGCF_020709465_15215.
- H2O + Maltose -> 2 D-Glucose in the cytosol. Alpha glucosidase (EC 3.2.1.20), encoded by CLOINNGCF_020709465_04020 or CLOINNGCF_020709465_20985. KEGG R00028; MetaNetX MNXR101350.
- Maltose + Phosphate -> H2O + Maltose 6'-phosphate in the cytosol. MNXR86162, encoded by CLOINNGCF_020709465_04025.
- Beta D Glucose 1 phosphate -> D-Glucose 6-phosphate in the cytosol. PGMT_2, encoded by CLOINNGCF_020709465_02020.

Genes: CLOINNGCF_020709465_00510, CLOINNGCF_020709465_10915, CLOINNGCF_020709465_20575, CLOINNGCF_020709465_22110, CLOINNGCF_020709465_18885, CLOINNGCF_020709465_17410, CLOINNGCF_020709465_06570, CLOINNGCF_020709465_15215, CLOINNGCF_020709465_04020, CLOINNGCF_020709465_20985, CLOINNGCF_020709465_04025, CLOINNGCF_020709465_02020